Histidine metabolism in Limosilactobacillus ingluviei str. Autruche 4
Subsystem of Lactobacillus ingluviei str. Autruche 4 (Tjmoutinho/Lactobacillus), a genome-scale metabolic model of Limosilactobacillus ingluviei str. Autruche 4. It holds 5 reactions and 5 genes.
The model file names no subsystems; reactions are grouped by the subsystem or pathway that their identifiers have in BiGG, VMH, KEGG or MetaCyc, so a group may be only a fragment of its pathway.

1. beta-Alanyl-N(pai)-methyl-L-histidine hydrolase, EC 3.4.13.20, 3.4.13.5
   H2O + Anserine ⇌ beta-Alanine + 1-Methylhistidine  (cytosol)
   Genes: 1203076_._3_._peg_._1734

2. N-Formyl-L-aspartate amidohydrolase, EC 3.5.1.15, 3.5.1.8
   H2O + N-Formyl-L-aspartate ⇌ L-Aspartate + Formate  (cytosol)
   Genes: 1203076_._3_._peg_._96

3. N-Formimino-L-glutamate formiminohydrolase, EC 3.5.3.8
   L-Glutamate + Formamide → H2O + N-Formimino-L-glutamate  (cytosol)
   Genes: 1203076_._3_._peg_._1567

4. 5-Formiminotetrahydrofolate:L-glutamate N-formiminotransferase, EC 2.1.2.5
   L-Glutamate + 5-Formiminotetrahydrofolate ⇌ Tetrahydrofolate + N-Formimino-L-glutamate  (cytosol)
   Genes: 1203076_._3_._peg_._729

5. D-erythro-1-(Imidazol-4-yl)glycerol 3-phosphate hydro-lyase, EC 4.2.1.19
   D-erythro-imidazol-glycerol-phosphate → H2O + imidazole acetol-phosphate  (cytosol)
   Genes: 1203076_._3_._peg_._1218